P2_C4 (Mvgnu/glyclact): Carbohydrate Metabolism
Organism: an organism or community that the file does not name
3 reactions and 2 genes.
The model file names no subsystems; reactions are grouped by the subsystem or pathway that their identifiers have in BiGG, VMH, KEGG or MetaCyc, so a group may be only a fragment of its pathway.

1. 6-phospho-beta-galactosidase (6PGALSZ_1)
   H2O + Lactose-6-phosphate <=> D-Galactose 6-phosphate + Beta-D-Glucose  (cytosol)
   Genes: FAMNLECB_03210

2. Alpha-D-Glucose 1-epimerase (GLCE)
   D-Glucose <=> Beta-D-Glucose  (cytosol)

3. Acetolactate decarboxylase (ACLDC), EC 4.1.1.5
   (S)-2-Acetolactate + H+ => R Acetoin + CO2  (cytosol)
   Genes: FAMNLECB_00479
   Rhea 21580, 21581; KEGG R02948; MetaNetX MNXR95270

Genes: FAMNLECB_03210, FAMNLECB_00479